Microbial metabolism in diverse environments - Stenotrophomonas sp. KCTC 12332 (part 2 of 2)
KEGG pathway stek01120
Organism: Stenotrophomonas sp. KCTC 12332 (Prokaryotes > Bacteria > other Gammaproteobacteria > Stenotrophomonas)
Projected from a reference pathway through KEGG orthologs, so not all of it need apply to this organism.

Further reactions
- Pyruvate <=> Acetyl-CoA. Pyruvate + CoA + NAD+ <=> Acetyl-CoA + CO2 + NADH + H+ (R00209, EC 1.2.1.104). Catalysed by pyruvate dehydrogenase E1 component: aceE (AXG53_15205); dihydrolipoyl dehydrogenase: AXG53_01495, AXG53_06770; pyruvate dehydrogenase E2 component (dihydrolipoyllysine-residue acetyltransferase): AXG53_06780.
- Succinate semialdehyde <=> Succinate. Succinate semialdehyde + NAD+ + H2O <=> Succinate + NADH + H+ (R00713, EC 1.2.1.16, 1.2.1.24). Catalysed by succinate-semialdehyde dehydrogenase: AXG53_02860.
- Succinate semialdehyde <=> Succinate. Succinate semialdehyde + NADP+ + H2O <=> Succinate + NADPH + H+ (R00714, EC 1.2.1.16). Catalysed by succinate-semialdehyde dehydrogenase: AXG53_02860.
- L-Glutamate <=> L-Glutamine. 2 L-Glutamate + NADP+ <=> L-Glutamine + 2-Oxoglutarate + NADPH + H+ (R00114, EC 1.4.1.13). Catalysed by glutamate synthase (NADPH) large chain: gltB; glutamate synthase (NADPH) small chain: AXG53_18235.
- L-Glutamate <=> 2-Oxoglutarate. L-Glutamate + NAD+ + H2O <=> 2-Oxoglutarate + Ammonia + NADH + H+ (R00243, EC 1.4.1.2). Catalysed by glutamate dehydrogenase: AXG53_01340.
- 2-Oxoglutarate <=> Succinyl-CoA. 2-Oxoglutarate + CoA + NAD+ <=> Succinyl-CoA + CO2 + NADH + H+ (R08549, EC 1.2.1.105). Catalysed by 2-oxoglutarate dehydrogenase E1 component: sucA (AXG53_01485); dihydrolipoyl dehydrogenase: AXG53_01495, AXG53_06770; 2-oxoglutarate dehydrogenase E2 component (dihydrolipoamide succinyltransferase): AXG53_01490.
- L-Glutamate <=> L-Glutamyl-tRNA(Glu). tRNA(Glu) + L-Glutamate + ATP <=> L-Glutamyl-tRNA(Glu) + Diphosphate + AMP (R05578, EC 6.1.1.17). Catalysed by glutamyl-tRNA synthetase: AXG53_03595.
- L-Glutamyl-tRNA(Glu) <=> (S)-4-Amino-5-oxopentanoate. L-Glutamyl-tRNA(Glu) + NADPH + H+ <=> (S)-4-Amino-5-oxopentanoate + tRNA(Glu) + NADP+ (R04109, EC 1.2.1.70). Catalysed by glutamyl-tRNA reductase: AXG53_13670.
- (S)-4-Amino-5-oxopentanoate <=> 5-Aminolevulinate. 5-Aminolevulinate <=> (S)-4-Amino-5-oxopentanoate (R02272, EC 5.4.3.8). Catalysed by glutamate-1-semialdehyde 2,1-aminomutase: AXG53_05395.
- 5-Aminolevulinate <=> Porphobilinogen. 2 5-Aminolevulinate <=> Porphobilinogen + 2 H2O (R00036, EC 4.2.1.24). Catalysed by porphobilinogen synthase: AXG53_16935.
- Porphobilinogen <=> Hydroxymethylbilane. 4 Porphobilinogen + H2O <=> Hydroxymethylbilane + 4 Ammonia (R00084, EC 2.5.1.61). Catalysed by hydroxymethylbilane synthase: AXG53_15085.
- Hydroxymethylbilane <=> Uroporphyrinogen III. Hydroxymethylbilane <=> Uroporphyrinogen III + H2O (R03165, EC 4.2.1.75). Catalysed by uroporphyrinogen-III synthase: AXG53_18640.
- Uroporphyrinogen III <=> Precorrin 2. 2 S-Adenosyl-L-methionine + Uroporphyrinogen III <=> 2 S-Adenosyl-L-homocysteine + Precorrin 2 (R03194, EC 2.1.1.107). Catalysed by uroporphyrin-III C-methyltransferase / precorrin-2 dehydrogenase / sirohydrochlorin ferrochelatase: AXG53_05040; uroporphyrin-III C-methyltransferase: AXG53_18635.
- Precorrin 2 <=> Sirohydrochlorin. Precorrin 2 + NAD+ <=> Sirohydrochlorin + NADH + H+ (R03947, EC 1.3.1.76). Catalysed by uroporphyrin-III C-methyltransferase / precorrin-2 dehydrogenase / sirohydrochlorin ferrochelatase: AXG53_05040.
- Isocitrate <=> Glyoxylate. Isocitrate <=> Succinate + Glyoxylate (R00479, EC 4.1.3.1). Catalysed by isocitrate/methylisocitrate lyase: AXG53_16725.
- Isocitrate <=> 2-Oxoglutarate. Isocitrate + NAD+ <=> 2-Oxoglutarate + CO2 + NADH + H+ (R00709, EC 1.1.1.41). Catalysed by isocitrate dehydrogenase (NAD+): AXG53_13130.
- 3-Phospho-D-glycerate <=> 3-Phosphonooxypyruvate. 3-Phospho-D-glycerate + NAD+ <=> 3-Phosphonooxypyruvate + NADH + H+ (R01513, EC 1.1.1.95). Catalysed by D-3-phosphoglycerate dehydrogenase / 2-oxoglutarate reductase: AXG53_09195.
- D-Fructose 6-phosphate <=> D-Fructose 1,6-bisphosphate. Diphosphate + D-Fructose 6-phosphate <=> Orthophosphate + D-Fructose 1,6-bisphosphate (R00764, EC 2.7.1.90). Catalysed by ATP-dependent phosphofructokinase / diphosphate-dependent phosphofructokinase: AXG53_05465.
- D-Ribose 5-phosphate <=> 5-Phospho-alpha-D-ribose 1-diphosphate. ATP + D-Ribose 5-phosphate <=> AMP + 5-Phospho-alpha-D-ribose 1-diphosphate (R01049, EC 2.7.6.1). Catalysed by ribose-phosphate pyrophosphokinase: AXG53_00125, AXG53_13645.
- Hydrogen sulfide + O-Acetyl-L-serine <=> Acetate + L-Cysteine. O-Acetyl-L-serine + Hydrogen sulfide <=> L-Cysteine + Acetate (R00897, EC 2.5.1.47). Catalysed by cysteine synthase: AXG53_05045, AXG53_06580.
- L-Serine <=> 5,10-Methylenetetrahydromethanopterin. L-Serine + 5,6,7,8-Tetrahydromethanopterin <=> 5,10-Methylenetetrahydromethanopterin + Glycine + H2O (R09099, EC 2.1.2.1). Catalysed by glycine hydroxymethyltransferase: glyA.
- 2-Phospho-D-glycerate <=> 3-Phospho-D-glycerate (R01518, EC 5.4.2.11). Catalysed by 2,3-bisphosphoglycerate-dependent phosphoglycerate mutase: gpmA (AXG53_11815).
- alpha-D-Glucose 6-phosphate <=> beta-D-Fructose 6-phosphate (R02740, EC 5.3.1.9). Catalysed by glucose-6-phosphate isomerase: AXG53_10140.
- Homogentisate <=> 4-Maleylacetoacetate. Homogentisate + Oxygen <=> 4-Maleylacetoacetate (R02519, EC 1.13.11.5). Catalysed by homogentisate 1,2-dioxygenase: AXG53_15855.
- 4-Maleylacetoacetate <=> 4-Fumarylacetoacetate (R03181, EC 5.2.1.2). Catalysed by maleylacetoacetate isomerase: AXG53_14985.
- 3-Fumarylpyruvate <=> Fumarate + Pyruvate. 3-Fumarylpyruvate + H2O <=> Fumarate + Pyruvate (R01085, EC 3.7.1.20). Catalysed by fumarylpyruvate hydrolase: AXG53_04955.
- S-(Hydroxymethyl)glutathione <=> S-Formylglutathione. S-(Hydroxymethyl)glutathione + NAD+ <=> S-Formylglutathione + NADH + H+ (R06983, EC 1.1.1.284). Catalysed by S-(hydroxymethyl)glutathione dehydrogenase / alcohol dehydrogenase: AXG53_05810.
- S-Formylglutathione <=> Formate. S-Formylglutathione + H2O <=> Formate + Glutathione (R00527, EC 3.1.2.12). Catalysed by S-formylglutathione hydrolase: AXG53_05805.
- 3-Hydroxybenzaldehyde <=> 3-Hydroxybenzoate. 3-Hydroxybenzaldehyde + NAD+ + H2O <=> 3-Hydroxybenzoate + NADH + H+ (R07667, EC 1.2.1.28). Catalysed by benzaldehyde dehydrogenase (NAD): AXG53_07145.
- 4-Hydroxybenzaldehyde <=> 4-Hydroxybenzoate. 4-Hydroxybenzaldehyde + NAD+ + H2O <=> 4-Hydroxybenzoate + NADH + H+ (R01293, EC 1.2.1.28). Catalysed by benzaldehyde dehydrogenase (NAD): AXG53_07145.
- D-Gluconic acid <=> 2-Keto-D-gluconic acid. D-Gluconic acid + NADP+ <=> 2-Keto-D-gluconic acid + NADPH + H+ (R01739, EC 1.1.1.215). Catalysed by glyoxylate/hydroxypyruvate/2-ketogluconate reductase: AXG53_10775.
- 2-Dehydro-3-deoxy-D-gluconate <=> (4S)-4,6-Dihydroxy-2,5-dioxohexanoate. 2-Dehydro-3-deoxy-D-gluconate + NAD+ <=> (4S)-4,6-Dihydroxy-2,5-dioxohexanoate + NADH + H+ (R01542, EC 1.1.1.127). Catalysed by 2-dehydro-3-deoxy-D-gluconate 5-dehydrogenase: AXG53_17695.
- L-Aspartate 4-semialdehyde <=> (2S,4S)-4-Hydroxy-2,3,4,5-tetrahydrodipicolinate. L-Aspartate 4-semialdehyde + Pyruvate <=> (2S,4S)-4-Hydroxy-2,3,4,5-tetrahydrodipicolinate + H2O (R10147, EC 4.3.3.7). Catalysed by 4-hydroxy-tetrahydrodipicolinate synthase: AXG53_10185.
- 3-Hydroxypimeloyl-CoA <=> 3-Oxopimeloyl-CoA. 3-Hydroxypimeloyl-CoA + NAD+ <=> 3-Oxopimeloyl-CoA + NADH + H+ (R05305, EC 1.1.1.35). Catalysed by 3-hydroxyacyl-CoA dehydrogenase / enoyl-CoA hydratase / 3-hydroxybutyryl-CoA epimerase: AXG53_11585; 3-hydroxyacyl-CoA dehydrogenase: AXG53_09975.
- 3-Oxopimeloyl-CoA <=> Glutaryl-CoA. 3-Oxopimeloyl-CoA + CoA <=> Glutaryl-CoA + Acetyl-CoA (R05586, EC 2.3.1.16). Catalysed by acetyl-CoA acyltransferase: AXG53_09980.
- Ammonia <=> L-Glutamine. ATP + L-Glutamate + Ammonia <=> ADP + Orthophosphate + L-Glutamine (R00253, EC 6.3.1.2). Catalysed by glutamine synthetase: AXG53_02885, glnA (AXG53_18555).
- 3'-Phosphoadenylyl sulfate <=> Adenylyl sulfate. 3'-Phosphoadenylyl sulfate + H2O <=> Adenylyl sulfate + Orthophosphate (R00508, EC 3.1.3.7). Catalysed by 3'(2'), 5'-bisphosphate nucleotidase: AXG53_04430.
- O-Succinyl-L-homoserine + Hydrogen sulfide <=> L-Homocysteine + Succinate (R01288, EC 2.5.1.48). Catalysed by cystathionine gamma-synthase: AXG53_04260.
- Thiosulfate <=> Sulfite. Thiosulfate + Cyanide ion <=> Sulfite + Thiocyanate (R01931, EC 2.8.1.1). Catalysed by thiosulfate/3-mercaptopyruvate sulfurtransferase: AXG53_02990.
- D-Glucose 1-phosphate <=> UDP-glucose. UTP + D-Glucose 1-phosphate <=> Diphosphate + UDP-glucose (R00289, EC 2.7.7.9). Catalysed by UTP--glucose-1-phosphate uridylyltransferase: AXG53_09985.
- UDP-glucose <=> UDP-glucuronate. UDP-glucose + H2O + 2 NAD+ <=> UDP-glucuronate + 2 NADH + 2 H+ (R00286, EC 1.1.1.22). Catalysed by UDPglucose 6-dehydrogenase: AXG53_01420.
- (R)-Lactate <=> Pyruvate. (R)-Lactate + NAD+ <=> Pyruvate + NADH + H+ (R00704, EC 1.1.1.28). Catalysed by D-lactate dehydrogenase (quinone): AXG53_16755.
- Ethanol <=> Acetaldehyde. Ethanol + NADP+ <=> Acetaldehyde + NADPH + H+ (R00746, EC 1.1.1.2). Catalysed by alcohol dehydrogenase (NADP+): AXG53_00735.
- Ethanol <=> Acetaldehyde. Ethanol + NAD+ <=> Acetaldehyde + NADH + H+ (R00754, EC 1.1.1.1). Catalysed by S-(hydroxymethyl)glutathione dehydrogenase / alcohol dehydrogenase: AXG53_05810; alcohol dehydrogenase, propanol-preferring: AXG53_17785.
- D-Fructose 1-phosphate <=> Glycerone phosphate. D-Fructose 1-phosphate <=> Glycerone phosphate + D-Glyceraldehyde (R02568, EC 4.1.2.13). Catalysed by fructose-bisphosphate aldolase, class I: AXG53_05060.
- D-Glucose 1-phosphate <=> alpha-D-Glucose. D-Glucose 1-phosphate + H2O <=> alpha-D-Glucose + Orthophosphate (R00947, EC 3.1.3.10). Catalysed by glucose-1-phosphatase: AXG53_05405.
- alpha-D-Glucose <=> beta-D-Glucose (R01602, EC 5.1.3.3). Catalysed by aldose 1-epimerase: AXG53_00455.
- beta-D-Glucose <=> beta-D-Glucose 6-phosphate. ATP + beta-D-Glucose <=> ADP + beta-D-Glucose 6-phosphate (R01600, EC 2.7.1.2). Catalysed by glucokinase: AXG53_01970, AXG53_05990, AXG53_08410.
- alpha-D-Glucose <=> alpha-D-Glucose 6-phosphate. ATP + alpha-D-Glucose <=> ADP + alpha-D-Glucose 6-phosphate (R01786, EC 2.7.1.2). Catalysed by glucokinase: AXG53_01970, AXG53_05990, AXG53_08410.
- D-Glucose 1-phosphate <=> alpha-D-Glucose 6-phosphate (R00959, EC 5.4.2.2). Catalysed by phosphomannomutase / phosphoglucomutase: AXG53_07905, AXG53_14850.
- Butanoyl-CoA <=> Crotonoyl-CoA. Butanoyl-CoA + NAD+ <=> Crotonoyl-CoA + NADH + H+ (R01171, EC 1.3.1.44). Catalysed by enoyl-[acyl-carrier protein] reductase / trans-2-enoyl-CoA reductase (NAD+): AXG53_01745.
- Pyridoxamine <=> Pyridoxal. Pyridoxamine + H2O + Oxygen <=> Pyridoxal + Ammonia + Hydrogen peroxide (R01710, EC 1.4.3.5). Catalysed by pyridoxamine 5'-phosphate oxidase: AXG53_04170.
- Pyridoxine <=> Pyridoxal. Pyridoxine + Oxygen <=> Pyridoxal + Hydrogen peroxide (R01711, EC 1.4.3.5). Catalysed by pyridoxamine 5'-phosphate oxidase: AXG53_04170.
- L-Homoserine <=> O-Phospho-L-homoserine. ATP + L-Homoserine <=> ADP + O-Phospho-L-homoserine (R01771, EC 2.7.1.39). Catalysed by homoserine kinase: AXG53_09545.
- O-Phospho-L-homoserine <=> L-Threonine. O-Phospho-L-homoserine + H2O <=> L-Threonine + Orthophosphate (R01466, EC 4.2.3.1). Catalysed by threonine synthase: AXG53_09540.
- L-Homoserine <=> L-Aspartate 4-semialdehyde. L-Homoserine + NAD+ <=> L-Aspartate 4-semialdehyde + NADH + H+ (R01773, EC 1.1.1.3). Catalysed by homoserine dehydrogenase: AXG53_04255; bifunctional aspartokinase / homoserine dehydrogenase 1: AXG53_09550.
- L-Homoserine <=> L-Aspartate 4-semialdehyde. L-Homoserine + NADP+ <=> L-Aspartate 4-semialdehyde + NADPH + H+ (R01775, EC 1.1.1.3). Catalysed by homoserine dehydrogenase: AXG53_04255; bifunctional aspartokinase / homoserine dehydrogenase 1: AXG53_09550.
- L-Homoserine <=> O-Succinyl-L-homoserine. Succinyl-CoA + L-Homoserine <=> CoA + O-Succinyl-L-homoserine (R01777, EC 2.3.1.46). Catalysed by homoserine O-acetyltransferase/O-succinyltransferase: AXG53_02160, AXG53_04265.
- N-Succinyl-LL-2,6-diaminoheptanedioate <=> LL-2,6-Diaminoheptanedioate. N-Succinyl-LL-2,6-diaminoheptanedioate + H2O <=> Succinate + LL-2,6-Diaminoheptanedioate (R02734, EC 3.5.1.18). Catalysed by succinyl-diaminopimelate desuccinylase: AXG53_03215.
- LL-2,6-Diaminoheptanedioate <=> meso-2,6-Diaminoheptanedioate (R02735, EC 5.1.1.7). Catalysed by diaminopimelate epimerase: AXG53_06530.
- meso-2,6-Diaminoheptanedioate <=> L-Lysine. meso-2,6-Diaminoheptanedioate <=> L-Lysine + CO2 (R00451, EC 4.1.1.20). Catalysed by bifunctional diaminopimelate decarboxylase / aspartate kinase: AXG53_12025.
- D-Allose 6-phosphate <=> D-Allulose 6-phosphate (R09030, EC 5.3.1.6). Catalysed by ribose 5-phosphate isomerase B: AXG53_17690.
- 3-Hydroxy-3-(4-methylpent-3-en-1-yl)glutaryl-CoA <=> 7-Methyl-3-oxo-6-octenoyl-CoA. 3-Hydroxy-3-(4-methylpent-3-en-1-yl)glutaryl-CoA <=> 7-Methyl-3-oxo-6-octenoyl-CoA + Acetate (R08090, EC 4.1.3.4). Catalysed by hydroxymethylglutaryl-CoA lyase: AXG53_08005, AXG53_09135.
- 7-Methyl-3-oxo-6-octenoyl-CoA <=> 5-Methylhex-4-enoyl-CoA + Acetyl-CoA. 7-Methyl-3-oxo-6-octenoyl-CoA + CoA <=> 5-Methylhex-4-enoyl-CoA + Acetyl-CoA (R08091, EC 2.3.1.16). Catalysed by acetyl-CoA acyltransferase: AXG53_09980.
- (2E)-5-Methylhexa-2,4-dienoyl-CoA <=> 3-Hydroxy-5-methylhex-4-enoyl-CoA. (2E)-5-Methylhexa-2,4-dienoyl-CoA + H2O <=> 3-Hydroxy-5-methylhex-4-enoyl-CoA (R08093, EC 4.2.1.17). Catalysed by 3-hydroxyacyl-CoA dehydrogenase / enoyl-CoA hydratase / 3-hydroxybutyryl-CoA epimerase: AXG53_11585.
- 3-Hydroxy-5-methylhex-4-enoyl-CoA <=> 5-Methyl-3-oxo-4-hexenoyl-CoA. 3-Hydroxy-5-methylhex-4-enoyl-CoA + NAD+ <=> 5-Methyl-3-oxo-4-hexenoyl-CoA + NADH + H+ (R08094, EC 1.1.1.35). Catalysed by 3-hydroxyacyl-CoA dehydrogenase / enoyl-CoA hydratase / 3-hydroxybutyryl-CoA epimerase: AXG53_11585.
- 5-Methyl-3-oxo-4-hexenoyl-CoA <=> 3-Methylcrotonyl-CoA. 5-Methyl-3-oxo-4-hexenoyl-CoA + CoA <=> 3-Methylcrotonyl-CoA + Acetyl-CoA (R08095, EC 2.3.1.16). Catalysed by acetyl-CoA acyltransferase: AXG53_09980.
- O-Phospho-L-serine <=> 3-Phosphonooxypyruvate. O-Phospho-L-serine + 2-Oxoglutarate <=> 3-Phosphonooxypyruvate + L-Glutamate (R04173, EC 2.6.1.52). Catalysed by phosphoserine aminotransferase: AXG53_08845.
- 2,3,4,5-Tetrahydrodipicolinate <=> (2S,4S)-4-Hydroxy-2,3,4,5-tetrahydrodipicolinate. 2,3,4,5-Tetrahydrodipicolinate + NAD+ + H2O <=> (2S,4S)-4-Hydroxy-2,3,4,5-tetrahydrodipicolinate + NADH + H+ (R04198, EC 1.17.1.8). Catalysed by 4-hydroxy-tetrahydrodipicolinate reductase: AXG53_09105.
- 2,3,4,5-Tetrahydrodipicolinate <=> (2S,4S)-4-Hydroxy-2,3,4,5-tetrahydrodipicolinate. 2,3,4,5-Tetrahydrodipicolinate + NADP+ + H2O <=> (2S,4S)-4-Hydroxy-2,3,4,5-tetrahydrodipicolinate + NADPH + H+ (R04199, EC 1.17.1.8). Catalysed by 4-hydroxy-tetrahydrodipicolinate reductase: AXG53_09105.
- Protoanemonin <=> cis-Acetylacrylate. Protoanemonin + H2O <=> cis-Acetylacrylate (R05510, EC 3.1.1.45). Catalysed by carboxymethylenebutenolidase: AXG53_10835.
- 2,3,4,5-Tetrahydrodipicolinate <=> N-Succinyl-2-L-amino-6-oxoheptanedioate. Succinyl-CoA + 2,3,4,5-Tetrahydrodipicolinate + H2O <=> CoA + N-Succinyl-2-L-amino-6-oxoheptanedioate (R04365, EC 2.3.1.117). Catalysed by 2,3,4,5-tetrahydropyridine-2,6-dicarboxylate N-succinyltransferase: AXG53_03225.
- N-Succinyl-LL-2,6-diaminoheptanedioate <=> N-Succinyl-2-L-amino-6-oxoheptanedioate. N-Succinyl-LL-2,6-diaminoheptanedioate + 2-Oxoglutarate <=> N-Succinyl-2-L-amino-6-oxoheptanedioate + L-Glutamate (R04475, EC 2.6.1.17). Catalysed by acetylornithine/N-succinyldiaminopimelate aminotransferase: AXG53_05420.
- cis-4-Carboxymethylenebut-2-en-4-olide <=> 2-Maleylacetate. cis-4-Carboxymethylenebut-2-en-4-olide + H2O <=> 2-Maleylacetate (R03893, EC 3.1.1.45). Catalysed by carboxymethylenebutenolidase: AXG53_10835.
- trans-3-Chloro-2-propene-1-ol <=> trans-3-Chloroallyl aldehyde. trans-3-Chloro-2-propene-1-ol + NAD+ <=> trans-3-Chloroallyl aldehyde + NADH + H+ (R05233, EC 1.1.1.1). Catalysed by S-(hydroxymethyl)glutathione dehydrogenase / alcohol dehydrogenase: AXG53_05810; alcohol dehydrogenase, propanol-preferring: AXG53_17785.
- cis-3-Chloro-2-propene-1-ol <=> cis-3-Chloroallyl aldehyde. cis-3-Chloro-2-propene-1-ol + NAD+ <=> cis-3-Chloroallyl aldehyde + NADH + H+ (R05234, EC 1.1.1.1). Catalysed by S-(hydroxymethyl)glutathione dehydrogenase / alcohol dehydrogenase: AXG53_05810; alcohol dehydrogenase, propanol-preferring: AXG53_17785.
- Benzoylacetyl-CoA <=> Benzoyl-CoA. Benzoylacetyl-CoA + CoA <=> Benzoyl-CoA + Acetyl-CoA (R05506, EC 2.3.1.16). Catalysed by acetyl-CoA acyltransferase: AXG53_09980.
- Phenylpropanoate <=> cis-3-(Carboxy-ethyl)-3,5-cyclo-hexadiene-1,2-diol. Phenylpropanoate + Oxygen + NADH + H+ <=> cis-3-(Carboxy-ethyl)-3,5-cyclo-hexadiene-1,2-diol + NAD+ (R06782, EC 1.14.12.19). Catalysed by 3-phenylpropionate/trans-cinnamate dioxygenase ferredoxin component: AXG53_12145.
- cis-2-Chloro-4-carboxymethylenebut-2-en-1,4-olide <=> 2-Chloromaleylacetate. cis-2-Chloro-4-carboxymethylenebut-2-en-1,4-olide + H2O <=> 2-Chloromaleylacetate (R05511, EC 3.1.1.45). Catalysed by carboxymethylenebutenolidase: AXG53_10835.
- trans-4-Carboxymethylenebut-2-en-4-olide <=> 2-Maleylacetate. trans-4-Carboxymethylenebut-2-en-4-olide + H2O <=> 2-Maleylacetate (R06838, EC 3.1.1.45). Catalysed by carboxymethylenebutenolidase: AXG53_10835.
- Trimethylamine N-oxide <=> Trimethylamine. Trimethylamine + NADPH + H+ + Oxygen <=> Trimethylamine N-oxide + NADP+ + H2O (R05623, EC 1.14.13.148). Catalysed by trimethylamine monooxygenase: AXG53_01325.
- 2,5-Dichloro-carboxymethylenebut-2-en-4-olide <=> 2,5-Dichloro-4-oxohex-2-enedioate. 2,5-Dichloro-carboxymethylenebut-2-en-4-olide + H2O <=> 2,5-Dichloro-4-oxohex-2-enedioate (R06835, EC 3.1.1.45). Catalysed by carboxymethylenebutenolidase: AXG53_10835.
- 1-Hydroxymethylnaphthalene <=> 1-Naphthaldehyde. 1-Hydroxymethylnaphthalene + NAD+ <=> 1-Naphthaldehyde + NADH + H+ (R06917, EC 1.1.1.1). Catalysed by S-(hydroxymethyl)glutathione dehydrogenase / alcohol dehydrogenase: AXG53_05810; alcohol dehydrogenase, propanol-preferring: AXG53_17785.
- (2-Naphthyl)methanol <=> 2-Naphthaldehyde. (2-Naphthyl)methanol + NAD+ <=> 2-Naphthaldehyde + NADH + H+ (R06927, EC 1.1.1.1). Catalysed by S-(hydroxymethyl)glutathione dehydrogenase / alcohol dehydrogenase: AXG53_05810; alcohol dehydrogenase, propanol-preferring: AXG53_17785.
- Trinitrotoluene <=> 4-Hydroxylamino-2,6-dinitrotoluene. Trinitrotoluene + 2 NADPH + 2 H+ <=> 4-Hydroxylamino-2,6-dinitrotoluene + 2 NADP+ + H2O (R08014, EC 1.-.-.-). Catalysed by N-ethylmaleimide reductase: AXG53_16130.
- Trinitrotoluene <=> 4-Hydroxylamino-2,6-dinitrotoluene. Trinitrotoluene + 2 NADH + 2 H+ <=> 4-Hydroxylamino-2,6-dinitrotoluene + 2 NAD+ + H2O (R08017, EC 1.-.-.-). Catalysed by N-ethylmaleimide reductase: AXG53_16130.
- Trinitrotoluene <=> 2-Hydroxylamino-4,6-dinitrotoluene. Trinitrotoluene + 2 NADH + 2 H+ <=> 2-Hydroxylamino-4,6-dinitrotoluene + 2 NAD+ + H2O (R08042, EC 1.-.-.-). Catalysed by N-ethylmaleimide reductase: AXG53_16130.
- Links (R)-(+)-Citronellal and Citronellate. (R)-(+)-Citronellal + NAD+ + H2O <=> Citronellate + NADH + H+ (R08087, EC 1.2.1.-). Catalysed by citronellol/citronellal dehydrogenase: AXG53_05430.
- Links (S)-(-)-Citronellal and Citronellate. (S)-(-)-Citronellal + NAD+ + H2O <=> Citronellate + NADH + H+ (R08096, EC 1.2.1.-). Catalysed by citronellol/citronellal dehydrogenase: AXG53_05430.
- 5-Fluoromuconolactone <=> 2-Maleylacetate. 5-Fluoromuconolactone + H2O <=> 2-Maleylacetate + Hydrofluoric acid (R08120, EC 3.1.1.45). Catalysed by carboxymethylenebutenolidase: AXG53_10835.
- 4-Fluoromuconolactone <=> 2-Maleylacetate. 4-Fluoromuconolactone + H2O <=> 2-Maleylacetate + Hydrofluoric acid (R08121, EC 3.1.1.45). Catalysed by carboxymethylenebutenolidase: AXG53_10835.
- 2,3,5-Trichlorodienelactone <=> 2,3,5-Trichloromaleylacetate. 2,3,5-Trichlorodienelactone + H2O <=> 2,3,5-Trichloromaleylacetate (R09136, EC 3.1.1.45). Catalysed by carboxymethylenebutenolidase: AXG53_10835.
- 3-Chloro-2-methyldienelactone <=> 3-Chloro-2-methylmaleylacetate. 3-Chloro-2-methyldienelactone + H2O <=> 3-Chloro-2-methylmaleylacetate (R09220, EC 3.1.1.45). Catalysed by carboxymethylenebutenolidase: AXG53_10835.
- 2-Chloro-5-methyl-cis-dienelactone <=> 2-Chloro-5-methylmaleylacetate. 2-Chloro-5-methyl-cis-dienelactone + H2O <=> 2-Chloro-5-methylmaleylacetate (R09222, EC 3.1.1.45). Catalysed by carboxymethylenebutenolidase: AXG53_10835.
- Links beta-Citronellol and (R)-(+)-Citronellal. beta-Citronellol + NAD+ <=> (R)-(+)-Citronellal + NADH + H+ (R10125, EC 1.1.1.-). Catalysed by citronellol/citronellal dehydrogenase: AXG53_05430.
- Links (-)-Citronellol and (S)-(-)-Citronellal. (-)-Citronellol + NAD+ <=> (S)-(-)-Citronellal + NADH + H+ (R10126, EC 1.1.1.-). Catalysed by citronellol/citronellal dehydrogenase: AXG53_05430.
- 3,24-Dioxocholest-4-en-26-oyl-CoA <=> 3-Oxochol-4-en-24-oyl-CoA. 3,24-Dioxocholest-4-en-26-oyl-CoA + CoA <=> 3-Oxochol-4-en-24-oyl-CoA + Propanoyl-CoA (R13467, EC 2.3.1.16). Catalysed by acetyl-CoA acyltransferase: AXG53_09980.
- 3,22-Dioxochol-4-en-24-oyl-CoA <=> 3-Oxopregnene-20-carboxyl-CoA. 3,22-Dioxochol-4-en-24-oyl-CoA + CoA <=> 3-Oxopregnene-20-carboxyl-CoA + Acetyl-CoA (R13471, EC 2.3.1.16). Catalysed by acetyl-CoA acyltransferase: AXG53_09980.
- 3-[(3aS,4S,5R,7aS)-5-Hydroxy-7a-methyl-1-oxooctahydro-1H-inden-4-yl]-3-oxopropanoyl-CoA <=> (3aS,4S,5R,7aS)-5-Hydroxy-7a-methyl-1-oxooctahydro-1H-indene-4-carboxyl-CoA + Acetyl-CoA. 3-[(3aS,4S,5R,7aS)-5-Hydroxy-7a-methyl-1-oxooctahydro-1H-inden-4-yl]-3-oxopropanoyl-CoA + CoA <=> (3aS,4S,5R,7aS)-5-Hydroxy-7a-methyl-1-oxooctahydro-1H-indene-4-carboxyl-CoA + Acetyl-CoA (R13479, EC 2.3.1.16). Catalysed by acetyl-CoA acyltransferase: AXG53_09980.
- 9-Carboxy-6-methyl-3,7-dioxononanoyl-CoA <=> 7-Carboxy-4-methyl-5-oxoheptanoyl-CoA. 9-Carboxy-6-methyl-3,7-dioxononanoyl-CoA + CoA <=> 7-Carboxy-4-methyl-5-oxoheptanoyl-CoA + Acetyl-CoA (R13483, EC 2.3.1.16). Catalysed by acetyl-CoA acyltransferase: AXG53_09980.

Modules complete in this genome
- Pentose phosphate pathway (Pentose phosphate cycle) (M00004)
- Pentose phosphate pathway, oxidative phase, glucose-6P => ribulose-5P (M00006)
- Pentose phosphate pathway, non-oxidative phase, fructose-6P => ribose-5P (M00007)
- Entner-Doudoroff pathway, glucose-6P => glyceraldehyde-3P + pyruvate (M00008)
- Assimilatory sulfate reduction, sulfate => H2S (M00176)
- CAM (Crassulacean acid metabolism), dark (M00168)
- Methylcitrate cycle (M00982)

Related pathways
- Glycolysis / Gluconeogenesis; Citrate cycle (TCA cycle); Pentose phosphate pathway; Fructose and mannose metabolism; Ascorbate and aldarate metabolism; Purine metabolism; Glycine, serine and threonine metabolism; Lysine biosynthesis; Lysine degradation; Tyrosine metabolism; Phenylalanine metabolism; Chlorocyclohexane and chlorobenzene degradation; Benzoate degradation; Fluorobenzoate degradation; Inositol phosphate metabolism; Pyruvate metabolism; Xylene degradation; Toluene degradation; Chloroalkane and chloroalkene degradation; Naphthalene degradation; Aminobenzoate degradation; Glyoxylate and dicarboxylate metabolism; Nitrotoluene degradation; Styrene degradation; Methane metabolism; Carbon fixation by Calvin cycle; Other carbon fixation pathways; Vitamin B6 metabolism; Nicotinate and nicotinamide metabolism; Pinene, camphor and geraniol degradation; Nitrogen metabolism; Sulfur metabolism; Caprolactam degradation
